One subsystem of E. coli iJR904 (bioasp/meneco-pp), a genome-scale metabolic model of an organism or community that the file does not name: 17 reactions.
The model file names no subsystems; reactions are grouped by the subsystem or pathway that their identifiers have in BiGG, VMH, KEGG or MetaCyc, so a group may be only a fragment of its pathway.

1. Alanyl-tRNA synthetase, EC 6.1.1.7
   ala-L + ATP C10H12N5O13P3 + TRNA(Ala) → Diphosphate + AMP C10H12N5O7P + L-Alanyl-tRNA(Ala)  (cytosol)

2. Asparaginyl-tRNA synthetase, EC 6.1.1.22
   asn-L + ATP C10H12N5O13P3 + TRNA Asn C10H17O10PR2 → L-Asparaginyl-tRNA(Asn) + Diphosphate + AMP C10H12N5O7P  (cytosol)

3. Aspartyl-tRNA synthetase, EC 6.1.1.12, 6.1.1.23
   asp-L + ATP C10H12N5O13P3 + TRNA(Asp) → L-Aspartyl-tRNA(Asp) + Diphosphate + AMP C10H12N5O7P  (cytosol)

4. Cysteinyl-tRNA synthetase, EC 6.1.1.15, 6.1.1.16
   ATP C10H12N5O13P3 + cys-L + TRNA(Cys) → Diphosphate + AMP C10H12N5O7P + L-Cysteinyl-tRNA(Cys)  (cytosol)

5. Histidyl-tRNA synthetase, EC 6.1.1.21
   ATP C10H12N5O13P3 + his-L + TRNA(His) → L-Histidyl-tRNA(His) + Diphosphate + AMP C10H12N5O7P  (cytosol)

6. Isoleucyl-tRNA synthetase, EC 6.1.1.5
   ATP C10H12N5O13P3 + ile-L + TRNA(Ile) → Diphosphate + AMP C10H12N5O7P + L-Isoleucyl-tRNA(Ile)  (cytosol)

7. Leucyl-tRNA synthetase, EC 6.1.1.4
   ATP C10H12N5O13P3 + leu-L + TRNA(Leu) → Diphosphate + L-Leucyl-tRNA(Leu) + AMP C10H12N5O7P  (cytosol)

8. Lysyl-tRNA synthetase, EC 6.1.1.6
   ATP C10H12N5O13P3 + lys-L + TRNA(Lys) → L-Lysine-tRNA (Lys) + Diphosphate + AMP C10H12N5O7P  (cytosol)

9. Methionyl-tRNA synthetase, EC 6.1.1.10
   ATP C10H12N5O13P3 + met-L + TRNA(Met) → L-Methionyl-tRNA (Met) + Diphosphate + AMP C10H12N5O7P  (cytosol)

10. Methionyl-tRNA formyltransferase, EC 2.1.2.9
   10-Formyltetrahydrofolate + L-Methionyl-tRNA (Met) → H+ + N-Formylmethionyl-tRNA + 5,6,7,8-Tetrahydrofolate  (cytosol)

11. Phenylalanyl-tRNA synthetase, EC 6.1.1.20
   ATP C10H12N5O13P3 + phe-L + TRNA(Phe) → L-Phenylalanyl-tRNA(Phe) + Diphosphate + AMP C10H12N5O7P  (cytosol)

12. Prolyl-tRNA synthetase, EC 6.1.1.15
   ATP C10H12N5O13P3 + pro-L + TRNA(Pro) → L-Prolyl-tRNA(Pro) + Diphosphate + AMP C10H12N5O7P  (cytosol)

13. Seryl-tRNA synthetase, EC 6.1.1.11
   ATP C10H12N5O13P3 + ser-L + TRNA(Ser) → L-Seryl-tRNA(Ser) + Diphosphate + AMP C10H12N5O7P  (cytosol)

14. Seryl-tRNA synthetase (selenocystein), EC 6.1.1.11
   ATP C10H12N5O13P3 + ser-L + TRNA(SeCys) → Diphosphate + AMP C10H12N5O7P  (cytosol)

15. Threonyl-tRNA synthetase, EC 6.1.1.3
   ATP C10H12N5O13P3 + thr-L + TRNA(Thr) → L-Threonyl-tRNA(Thr) + Diphosphate + AMP C10H12N5O7P  (cytosol)

16. Tyrosyl-tRNA synthetase, EC 6.1.1.1
   ATP C10H12N5O13P3 + TRNA(Tyr) + tyr-L → L-Tyrosyl-tRNA(Tyr) + Diphosphate + AMP C10H12N5O7P  (cytosol)

17. Valyl-tRNA synthetase, EC 6.1.1.9
   ATP C10H12N5O13P3 + TRNA(Val) + val-L → L-Valyl-tRNA(Val) + Diphosphate + AMP C10H12N5O7P  (cytosol)

Subsystem: tRNA charging